One subsystem of Lactobacillus_SEED_model (itsamit/BovineGut), a genome-scale metabolic model of an organism or community that the file does not name: 10 reactions and 4 genes.
The model file names no subsystems; reactions are grouped by the subsystem or pathway that their identifiers have in BiGG, VMH, KEGG or MetaCyc, so a group may be only a fragment of its pathway.

1. N6-Acetyl-LL-2,6-diaminoheptanedioate amidohydrolase, EC 3.5.1.47
   H2O + N-acetyl-LL-2,6-diaminopimelate ⇌ Acetate + LL-2,6-Diaminopimelate  (cytosol_0)
   Genes: fig|6666666.1104740.peg.935

2. LL-2,6-Diaminoheptanedioate 2-epimerase, EC 5.1.1.7
   LL-2,6-Diaminopimelate ⇌ meso-2,6-Diaminopimelate  (cytosol_0)
   Genes: fig|6666666.1104740.peg.315

3. meso 2 6 diaminoheptanedioate carboxy lyase L lysine forming, EC 4.1.1.20
   H+ + meso-2,6-Diaminopimelate ⇌ CO2 + L-Lysine  (cytosol_0)
   Genes: fig|6666666.1104740.peg.1258

4. UDP N acetylmuramoyl L alanyl D glutamate L meso 2 6 diaminoheptanedioate gamma ligase ADP forming, EC 6.3.2.13
   UDP-N-acetylmuramoyl-L-alanyl-D-glutamate + ATP + meso-2,6-Diaminopimelate → Phosphate + UDP-N-acetylmuramoyl-L-alanyl-D-gamma-glutamyl-meso-2-6-diaminopimelate + H+ + ADP  (cytosol_0)
   Genes: unknown gene

5. UDP N acetylmuramoyl L alanyl D glutamyl meso 2 6 diaminoheptanedioate D alanyl D alanine ligaseADP forming, EC 6.3.2.10, 6.3.2.15
   UDP-N-acetylmuramoyl-L-alanyl-D-gamma-glutamyl-meso-2-6-diaminopimelate + ATP + Ala-Ala → Phosphate + H+ + UDP-N-acetylmuramoyl-L-alanyl-D-glutamyl-6-carboxy-L-lysyl-D-alanyl- D-alanine + ADP  (cytosol_0)
   Genes: unknown gene

6. meso-2,6-diaminoheptanedioate:NADP+ oxidoreductase (deaminating), EC 1.4.1.16
   H2O + NADP + meso-2,6-Diaminopimelate ⇌ NADPH + NH3 + H+ + L-2-Amino-6-oxopimelate  (cytosol_0)

7. rxn03012, EC 3.5.99.-
   L-2-Amino-6-oxopimelate ⇌ H2O + H+ + tetrahydrodipicolinate  (cytosol_0)
   Genes: unknown gene

8. Acetyl-CoA:L-2,3,4,5-tetrahydrodipicolinate N2-acetyltransferase, EC 2.3.1.89
   H2O + Acetyl-CoA + tetrahydrodipicolinate ⇌ CoA + L-2-Acetamido-6-oxopimelate  (cytosol_0)
   Genes: fig|6666666.1104740.peg.936

9. 2,3,4,5-tetrahydrodipicolinate:NAD+ 4-oxidoreductase, EC 1.17.1.8
   H2O + NAD + tetrahydrodipicolinate ⇌ NADH + H+ + (2S,4S)-4-Hydroxy-2,3,4,5-tetrahydrodipicolinate  (cytosol_0)

10. L-aspartate-4-semialdehyde hydro-lyase [adding pyruvate and cyclizing; (2S,4S)-4-hydroxy-2,3,4,5-tetrahydrodipicolinate-forming], EC 4.3.3.7
   Pyruvate + L-Aspartate4-semialdehyde ⇌ (2S,4S)-4-Hydroxy-2,3,4,5-tetrahydrodipicolinate + H2O + H+  (cytosol_0)

Subsystem: Lysine biosynthesis